Metabolism of xenobiotics by cytochrome P450 in Staphylococcus epidermidis
Subsystem of 1282.4634 (emmamglass/PATHGENN), a genome-scale metabolic model of Staphylococcus epidermidis. It holds 20 reactions and 8 genes.
The model file names no subsystems; reactions are grouped by the subsystem or pathway that their identifiers have in BiGG, VMH, KEGG or MetaCyc, so a group may be only a fragment of its pathway.
Identifiers like efq:DR75_2149 are KEGG genes, often of other species, which seem to stand in for this genome's matching genes.

reaction | equation | compartment | EC | gene rule | PMID
Trichloroethanol:NAD+ oxidoreductase | Chloral hydrate + NADH + H+ <=> Trichloroethanol + H2O + NAD | cytosol | 1.1.1.1 | efq:DR75_2149 or std:SPPN_10495 or sep:SE0375 or ser:SERP2469 or ser:SERP1962 or reh:H16_B1699 | -
glutathione-S-transferase | 2,3-Epoxyaflatoxin B1 + GSH <=> Aflatoxin B1exo-8,9-epoxide-GSH | cytosol | 2.5.1.18 | sar:SAR0971 or abs:AZOBR_p1130155 | -
1,1-Dichloroethylene-Epoxide:Glutathione S-(Chloroepoxyethyl)Transferase [2-(S-Glutathionyl)Acetyl-Chloride-Forming] | 2,2-Dichlorooxirane + GSH <=> 2-(S-Glutathionyl)acetyl chloride + H+ + Cl- | cytosol | 2.5.1.18 | sar:SAR0971 or abs:AZOBR_p1130155 | -
Trichloroethene:Glutathione S-(1,2-Dichlorovinyl)Transferase | TCE + GSH <=> DCVG + H+ + Cl- | cytosol | 2.5.1.18 | sar:SAR0971 or abs:AZOBR_p1130155 | -
2-(S-Glutathionyl)Acetyl-Chloride:Glutathione 2-(S-Glutathionyl)Acetyltransferase | GSH + 2-(S-Glutathionyl)acetyl chloride <=> 2-(S-Glutathionyl)acetyl glutathione + H+ + Cl- | cytosol | 2.5.1.18 | sar:SAR0971 or abs:AZOBR_p1130155 | -
Chloroacetyl-Chloride:Glutathione S-Chloroacetyltransferase | Chloroacetyl chloride + GSH <=> S-(2-Chloroacetyl)glutathione + H+ + Cl- | cytosol | 2.5.1.18 | sar:SAR0971 or abs:AZOBR_p1130155 | -
1-Nitro-5-Hydroxy-6-Glutathionyl-5,6-Dihydronaphthalene Glutathione-Lyase (Epoxide-Forming) | 1-Nitronaphthalene-5,6-oxide + GSH <=> 1-Nitro-5-hydroxy-6-glutathionyl-5,6-dihydronaphthalene | cytosol | 2.5.1.18 | sar:SAR0971 or abs:AZOBR_p1130155 | -
1-Nitro-7-Hydroxy-8-Glutathionyl-7,8-Dihydronaphthalene Glutathione-Lyase (Epoxide-Forming) | 1-Nitronaphthalene-7,8-oxide + GSH <=> 1-Nitro-7-hydroxy-8-glutathionyl-7,8-dihydronaphthalene | cytosol | 2.5.1.18 | sar:SAR0971 or abs:AZOBR_p1130155 | -
2,3-Dihydro-2-S-Glutathionyl-3-Hydroxy Bromobenzene Glutathione-Lyase (Epoxide-Forming) | Bromobenzene-2,3-oxide + GSH <=> 2,3-Dihydro-2-S-glutathionyl-3-hydroxy bromobenzene | cytosol | 2.5.1.18 | sar:SAR0971 or abs:AZOBR_p1130155 | -
7,8-dihydro-7-hydroxy-8-S-glutathionyl-benzo[a]pyrene hydrolase | Benzo[a]pyrene-cis-7,8-dihydrodiol + GSH <=> 7,8-Dihydro-7-hydroxy-8-S-glutathionyl-benzo[a]pyrene + H2O | cytosol | 2.5.1.18 | sar:SAR0971 or abs:AZOBR_p1130155 | -
(1S)-Hydroxy-(2S)-Glutathionyl-1,2-Dihydronaphthalene Glutathione-Lyase (Epoxide-Forming) | (1S,2R)-Naphthalene epoxide + GSH <=> (1S)-Hydroxy-(2S)-glutathionyl-1,2-dihydronaphthalene | cytosol | 2.5.1.18 | sar:SAR0971 or abs:AZOBR_p1130155 | -
S-(2,2-Dichloro-1-Hydroxy)Ethyl-Glutathione 2,2-Dichloroacetaldehyde-Lyase (Glutathione-Forming) | 2,2-Dichloroacetaldehyde + GSH <=> S-(2,2-Dichloro-1-hydroxy)ethyl glutathione | cytosol | 2.5.1.18 | sar:SAR0971 or abs:AZOBR_p1130155 | -
4,5-Dihydro-4-Hydroxy-5-S-Glutathionyl-Benzo[A]Pyrene Glutathione-Lyase (Epoxide-Forming) | Benzo[a]pyrene-4,5-oxide + GSH <=> 4,5-Dihydro-4-hydroxy-5-S-glutathionyl-benzo[a]pyrene | cytosol | 2.5.1.18 | sar:SAR0971 or abs:AZOBR_p1130155 | -
2-Bromoacetaldehyde:Glutathione S-(Formylmethyl)Transferase | 2-Bromoacetaldehyde + GSH <=> HBr + S-(Formylmethyl)glutathione + H+ | cytosol | 2.5.1.18 | sar:SAR0971 or abs:AZOBR_p1130155 | -
1,2-Dibromoethane:Glutathione Ethylenetransferase | 1,2-Dibromoethane + GSH <=> Glutathione episulfonium ion + H+ + 2 HBr | cytosol | 2.5.1.18 | sar:SAR0971 or abs:AZOBR_p1130155 | -
(1R)-Glutathionyl-(2R)-Hydroxy-1,2-Dihydronaphthalene Glutathione-Lyase (Epoxide-Forming) | GSH + (1S,2R)-Naphthalene epoxide <=> (1R)-Glutathionyl-(2R)-hydroxy-1,2-dihydronaphthalene | cytosol | 2.5.1.18 | sar:SAR0971 or abs:AZOBR_p1130155 | -
3,4-Dihydro-3-Hydroxy-4-S-Glutathionyl Bromobenzene Glutathione-Lyase (Epoxide-Forming) | Bromobenzene-3,4-oxide + GSH <=> 3,4-Dihydro-3-hydroxy-4-S-glutathionyl bromobenzene | cytosol | 2.5.1.18 | sar:SAR0971 or abs:AZOBR_p1130155 | -
1-Nitro-5-Glutathionyl-6-Hydroxy-5,6-Dihydronaphthalene Glutathione-Lyase (Epoxide-Forming) | GSH + 1-Nitronaphthalene-5,6-oxide <=> 1-Nitro-5-glutathionyl-6-hydroxy-5,6-dihydronaphthalene | cytosol | 2.5.1.18 | sar:SAR0971 or abs:AZOBR_p1130155 | -
(1R)-Hydroxy-(2R)-Glutathionyl-1,2-Dihydronaphthalene Glutathione-Lyase (Epoxide-Forming) | (1R,2S)-Naphthalene epoxide + GSH <=> (1R)-Hydroxy-(2R)-glutathionyl-1,2-dihydronaphthalene | cytosol | 2.5.1.18 | sar:SAR0971 or abs:AZOBR_p1130155 | -
1-Nitro-7-Glutathionyl-8-Hydroxy-7,8-Dihydronaphthalene Glutathione-Lyase (Epoxide-Forming) | GSH + 1-Nitronaphthalene-7,8-oxide <=> 1-Nitro-7-glutathionyl-8-hydroxy-7,8-dihydronaphthalene | cytosol | 2.5.1.18 | sar:SAR0971 or abs:AZOBR_p1130155 | -